One subsystem of Generated by homology with MetaCyc database (JunGeng/Microbiota-D3), a genome-scale metabolic model of Limosilactobacillus vaginalis DSM 5837 = ATCC 49540: 5 reactions and 5 genes.

1. 4-hydroxy-tetrahydrodipicolinate synthase, EC 4.3.3.7
   L-aspartate 4-semialdehyde + pyruvate -> (2S,4S)-4-hydroxy-2,3,4,5-tetrahydrodipicolinate + H+ + H2O  (system)
   Genes: WP_040531241.1
   Evidence: PMID 20503968

2. 4-hydroxy-tetrahydrodipicolinate reductase, EC 1.17.1.8
   (2S,4S)-4-hydroxy-2,3,4,5-tetrahydrodipicolinate + NADH-P-OR-NOP + H+ -> (S)-2,3,4,5-tetrahydrodipicolinate + NAD(P)+ + H2O  (system)
   Genes: dapB [WP_003717156.1]
   Evidence: PMID 4378965

3. diaminopimelate decarboxylase, EC 4.1.1.20
   meso-diaminopimelate + H+ -> CO2 + L-lysine  (system)
   Genes: WP_040531243.1

4. aspartate kinase;aspartokinase, EC 2.7.2.4
   ATP + L-aspartate -> ADP + L-aspartyl-4-phosphate  (system)
   Genes: N4627_RS05045 [WP_040531245.1]

5. aspartate semialdehyde dehydrogenase;aspartate-beta-semialdehyde dehydrogenase;aspartate-semialdehyde dehydrogenase, EC 1.2.1.11
   L-aspartate 4-semialdehyde + NADP+ + phosphate <-> L-aspartyl-4-phosphate + NADPH + H+  (system)
   Genes: asd [WP_040531239.1]

Genes: WP_040531241.1, WP_040531243.1, dapB, N4627_RS05045, asd

Subsystem: L-lysine biosynthesis III